One subsystem of Path2Models BMID000000141537, a genome-scale metabolic model of Penicillium chrysogenum (strain ATCC 28089 / DSM 1075 / Wisconsin 54-1255): 1 reaction and 1 gene.
The model assigns no subsystems; reactions are grouped by the KEGG pathway of their KEGG reaction, so a group may be only a fragment of its pathway. Arrows are two-way because the pipeline did not curate directions.

reaction | equation | compartment | EC | gene rule | PMID
R07663 | dioxygen + toluene-4-sulfonate <-> sulfate + 4-methylphenol | intracellular | 1.14.13.- | Pc16g14770 | -

Subsystem: Toluene degradation